One subsystem of Path2Models BMID000000140299, a genome-scale metabolic model of Legionella pneumophila (strain Corby): 10 reactions and 6 genes.
The model assigns no subsystems; reactions are grouped by the KEGG pathway of their KEGG reaction, so a group may be only a fragment of its pathway. Arrows are two-way because the pipeline did not curate directions.

reaction | equation | compartment | EC | gene rule | PMID
ATP:FMN adenylyltransferase | H(+) + ATP + flavin mononucleotide <=> diphosphate(3-) + FAD | intracellular | 2.7.7.2 | LPC_2354 | -
GTP 7,8-8,9-dihydrolase (diphosphate-forming) | 3 H2O + GTP <=> 2 H(+) + diphosphate(3-) + formate + 2,5-diamino-4-hydroxy-6-(5-phosphonatoribosylamino)pyrimidine(3-) | intracellular | 3.5.4.25 | LPC_0646 | -
2,5-Diamino-6-hydroxy-4-(5-phosphoribosylamino)-pyrimidine 2-aminohydrolase | H(+) + H2O + 2,5-diamino-4-hydroxy-6-(5-phosphonatoribosylamino)pyrimidine(3-) <=> NH4(+) + 5-amino-6-(5-phospho-D-ribosylamino)uracil | intracellular | 3.5.4.26 | LPC_0643 | -
5-amino-6-(5-phosphoribitylamino)uracil:NADP+ 1'-oxidoreductase | H(+) + 5-amino-6-(5-phospho-D-ribosylamino)uracil + NADPH <=> 5-amino-6-(5-phospho-D-ribitylamino)uracil + NADP(+) | intracellular | 1.1.1.193 | LPC_0643 | -
D-ribulose 5-phosphate formate-lyase (L-3,4-dihydroxybutan-2-one 4-phosphate-forming) | H(+) + 1-deoxy-L-glycero-tetrulose 4-phosphate + formate <=> D-ribulose 5-phosphate(2-) | intracellular | 4.1.99.12 | LPC_0646 | -
riboflavin-5-phosphate phosphohydrolase (acid optimum) | H2O + flavin mononucleotide <=> riboflavin + phosphate | intracellular | 3.1.3.-, 3.1.3.2 | LPC_0577 | -
ATP:riboflavin 5'-phosphotransferase | H(+) + flavin mononucleotide + ADP <=> riboflavin + ATP | intracellular | 2.7.1.26 | LPC_2354 | -
6,7-Dimethyl-8-(1-D-ribityl)lumazine:6,7-dimethyl-8-(1-D-ribityl)lumazine 2,3-butanediyltransferase | H(+) + riboflavin + 5-amino-6-(D-ribitylamino)uracil <=> H(+) + 2 6,7-dimethyl-8-(1-D-ribityl)lumazine | intracellular | 2.5.1.9 | LPC_0645 | -
5-amino-6-(D-ribitylamino)uracil butanedionetransferase | H(+) + 6,7-dimethyl-8-(1-D-ribityl)lumazine + 2 H2O + phosphate <=> H(+) + 1-deoxy-L-glycero-tetrulose 4-phosphate + 5-amino-6-(D-ribitylamino)uracil | intracellular | 2.5.1.78, 2.5.1.9 | LPC_0647 | -
CTP:riboflavin 5'-phosphotransferase | H(+) + CDP + flavin mononucleotide <=> riboflavin + CTP(3-) | intracellular | 2.7.1.161 | LPC_2354 | -

Subsystem: Riboflavin metabolism